Biotin metabolism in Campylobacter jejuni subsp. jejuni M129
Subsystem of 1349827.3 (emmamglass/reconstructor), a genome-scale metabolic model of Campylobacter jejuni subsp. jejuni M129. It holds 7 reactions and 8 genes.
The model file names no subsystems; reactions are grouped by the subsystem or pathway that their identifiers have in BiGG, VMH, KEGG or MetaCyc, so a group may be only a fragment of its pathway.
Identifiers like cjj:CJJ81176_0327 are KEGG genes, often of other species, which seem to stand in for this genome's matching genes.

reaction | equation | compartment | EC | gene rule | PMID
Pimelyl-[Acyl-Carrier Protein] Methyl Ester Hydrolase | O-[S-(6-methoxycarbonylhexanoyl)pantetheine-4'-phosphoryl]-L-serine(1-) residue + H2O <=> 7-Hydroxy-7-oxoheptanoyl-[acyl-carrier protein] + Methanol | cytosol | 3.1.1.85 | cjj:CJJ81176_0327 | -
6-Carboxyhexanoyl-Coa:L-Alanine C-Carboxyhexanoyltransferase (Decarboxylating) | L-Alanine + Pimeloyl-CoA + H+ <=> 8-Amino-7-oxononanoate + CoA + CO2 | cytosol | 2.3.1.47 | cjl:PJ17_01480 | -
7,8-diaminonanoate transaminase | S-Adenosyl-L-methionine + 8-Amino-7-oxononanoate <=> S-Adenosyl-4-methylthio-2-oxobutanoate + 7-8-Diaminononanoate | cytosol | 2.6.1.62 | cjl:PJ17_01485 | -
7,8-Diaminononanoate:carbon-dioxide cyclo-ligase | 7-8-Diaminononanoate + ATP + CO2 => Dethiobiotin + ADP + Phosphate + 3 H+ | cytosol | 6.3.3.3 | cje:Cj0308c | -
S-Adenosyl-L-Methionine:Malonyl-Coa O-Methyltransferase | S-Adenosyl-L-methionine + Malonyl-CoA <=> Malonyl-CoA methyl ester + S-Adenosyl-homocysteine | cytosol | 2.1.1.197 | kpul:GXN76_01950 or cjj:CJJ81176_0326 or wgl:WIGMOR_0304 | -
Biotin:CoA ligase (AMP-forming) | BIOT + ATP => Biotinyl-5-AMP + PPi | cytosol | 6.2.1.11, 6.3.4.10, 6.3.4.11 | cji:CJSA_0090 | -
Biotinyl-5'-AMP:apo-[carboxylase] ligase (AMP-forming) | Apo-[carboxylase] + Biotinyl-5-AMP <=> AMP + 2 H+ + Holo-[carboxylase] | cytosol | 6.3.4.10, 6.3.4.11, 6.3.4.15 | cji:CJSA_0090 | -